Starch and sucrose metabolism in Fusobacterium varium ATCC 27725
Subsystem of 469618.10 (emmamglass/PATHGENN), a genome-scale metabolic model of Fusobacterium varium ATCC 27725. It holds 13 reactions and 21 genes.
The model file names no subsystems; reactions are grouped by the subsystem or pathway that their identifiers have in BiGG, VMH, KEGG or MetaCyc, so a group may be only a fragment of its pathway.
Identifiers like fva:FV113G1_10300 are KEGG genes, often of other species, which seem to stand in for this genome's matching genes.

- CTP + Glucose-1-phosphate <-> CDP-glucose + PPi in the cytosol. Ctp:Alpha-D-Glucose-1-Phosphate Cytidylyltransferase (EC 2.7.7.33), encoded by fva:FV113G1_10300.
- TRHL + Protein N-pros-phosphohistidine <-> Trehalose 6-phosphate + Protein histidine in the cytosol. rxn11965 (EC 2.7.1.69), encoded by ful:C4N20_15545 or lsz:JCM16776_1699.
- H2O + Trehalose 6-phosphate <-> ALPHA-D-GLUCOSE + 6-O-phosphonato-alpha-D-glucopyranose in the cytosol. Alpha,Alpha-Trehalose-6-Phosphate Phosphoglucohydrolase (EC 3.2.1.122), encoded by ful:C4N20_08455 or fva:FV113G1_03940.
- H2O + maltose-6-phosphate <-> ALPHA-D-GLUCOSE + 6-O-phosphonato-alpha-D-glucopyranose in the cytosol. Maltose-6'-phosphate 6-phosphoglucohydrolase (EC 3.2.1.122), encoded by ful:C4N20_08455 or fva:FV113G1_03940.
- Maltose + Protein N-pros-phosphohistidine <-> maltose-6-phosphate + Protein histidine in the cytosol. Protein-N(pai)-phosphohistidine:sugar N(pai)-phosphotransferase (EC 2.7.1.69), encoded by ful:C4N20_15545 or lsz:JCM16776_1699 or ful:C4N20_03375 or too:C7K38_07900 or ful:C4N20_08450 or fva:FV113G1_05210 or fva:FV113G1_03950.
- Sucrose + Protein N-pros-phosphohistidine <-> 6-Phosphosucrose + Protein histidine in the cytosol. R06212 (EC 2.7.1.69), encoded by spat:A0O21_00855.
- Amylose + Glucose-1-phosphate <-> Starch + Phosphate in the cytosol. 1,4-alpha-D-Glucan:orthophosphate alpha-D-glucosyltransferase (EC 2.4.1.1), encoded by fva:FV113G1_07790 or fva:FV113G1_07800 or let:O77CONTIG1_04657 or pfu:PF1108.
- UDPglucuronate <-> UDPgalacturonate in the cytosol. UDP glucuronic epimerase (EC 5.1.3.6), encoded by fva:FV113G1_10710.
- D-Glucoside + H2O <-> ROH + D-Glucose in the cytosol. D-Glucoside glucohydrolase (EC 3.2.1.21), encoded by now:GBF35_11770.
- CELB + H2O <-> 2 beta-D-Glucose in the cytosol. Cellobiose Glucohydrolase (EC 3.2.1.21), encoded by now:GBF35_11770.
- ATP + Glucose-1-phosphate -> ADPglucose + PPi in the cytosol. Adenosine Diphosphate Glucose Pyrophosphorylase (EC 2.7.7.27), encoded by fva:FV113G1_07770 or fva:FV113G1_07760.
- beta-D-Glucose 1-phosphate <-> beta-D-Glucose 6-phosphate in the cytosol. beta-D-Glucose 1-phosphate 1,6-phosphomutase (EC 5.4.2.6), encoded by cbei:LF65_01915.
- FRUCTOSE + ATP <-> ADP + H+ + 6-O-phosphonato-beta-D-fructofuranose in the cytosol. Hexokinase (EC 2.7.1.1, 2.7.1.4), encoded by fva:FV113G1_03150.

Genes: fva:FV113G1_10300, ful:C4N20_15545, lsz:JCM16776_1699, ful:C4N20_03375, too:C7K38_07900, ful:C4N20_08450, fva:FV113G1_05210, fva:FV113G1_03950, fva:FV113G1_07790, fva:FV113G1_07800, let:O77CONTIG1_04657, pfu:PF1108, fva:FV113G1_10710, spat:A0O21_00855, now:GBF35_11770, fva:FV113G1_07770, fva:FV113G1_07760, cbei:LF65_01915, ful:C4N20_08455, fva:FV113G1_03940, fva:FV113G1_03150